A KEGG organism pathway
Organism: Acinetobacter sp. Z1 (Prokaryotes > Bacteria > other Gammaproteobacteria > Acinetobacter)
The steps and any description are KEGG's general ones. This genome's genes are matched to them by orthology.
Only part of this genome's gene assignments is listed here.

Reaction sequence 1 (genes listed for only part of it):
(1) 5-Phospho-alpha-D-ribose 1-diphosphate + L-Glutamine => 5-Phosphoribosylamine. 5-Phosphoribosylamine + Diphosphate + L-Glutamate <=> L-Glutamine + 5-Phospho-alpha-D-ribose 1-diphosphate + H2O (R01072, EC 2.4.2.14). Catalysed by amidophosphoribosyltransferase: purF (NGC85_09980).
(2) 5-Phosphoribosylamine => 5'-Phosphoribosylglycinamide. Reaction R04144.
(3) 5'-Phosphoribosylglycinamide => 5'-Phosphoribosyl-N-formylglycinamide. 10-Formyltetrahydrofolate + 5'-Phosphoribosylglycinamide <=> Tetrahydrofolate + 5'-Phosphoribosyl-N-formylglycinamide (R04325, EC 2.1.2.2). Catalysed by phosphoribosylglycinamide formyltransferase 1: purN (NGC85_05335).
(4) 5'-Phosphoribosyl-N-formylglycinamide => 2-(Formamido)-N1-(5'-phosphoribosyl)acetamidine. ATP + 5'-Phosphoribosyl-N-formylglycinamide + L-Glutamine + H2O <=> ADP + Orthophosphate + 2-(Formamido)-N1-(5'-phosphoribosyl)acetamidine + L-Glutamate (R04463, EC 6.3.5.3). Catalysed by phosphoribosylformylglycinamidine synthase: purL (NGC85_05455).
(5) 2-(Formamido)-N1-(5'-phosphoribosyl)acetamidine => Aminoimidazole ribotide. ATP + 2-(Formamido)-N1-(5'-phosphoribosyl)acetamidine <=> ADP + Orthophosphate + Aminoimidazole ribotide (R04208, EC 6.3.3.1). Catalysed by phosphoribosylformylglycinamidine cyclo-ligase: purM (NGC85_05340).
(6) Aminoimidazole ribotide => 5-Carboxyamino-1-(5-phospho-D-ribosyl)imidazole. Reaction R07404.
(7) 5-Carboxyamino-1-(5-phospho-D-ribosyl)imidazole <=> 1-(5-Phospho-D-ribosyl)-5-amino-4-imidazolecarboxylate. Reaction R07405.
(8) 1-(5-Phospho-D-ribosyl)-5-amino-4-imidazolecarboxylate <=> 1-(5'-Phosphoribosyl)-5-amino-4-(N-succinocarboxamide)-imidazole. ATP + 1-(5-Phospho-D-ribosyl)-5-amino-4-imidazolecarboxylate + L-Aspartate <=> ADP + Orthophosphate + 1-(5'-Phosphoribosyl)-5-amino-4-(N-succinocarboxamide)-imidazole (R04591, EC 6.3.2.6). Catalysed by phosphoribosylaminoimidazole-succinocarboxamide synthase: NGC85_00320.
(9) 1-(5'-Phosphoribosyl)-5-amino-4-(N-succinocarboxamide)-imidazole <=> 1-(5'-Phosphoribosyl)-5-amino-4-imidazolecarboxamide. 1-(5'-Phosphoribosyl)-5-amino-4-(N-succinocarboxamide)-imidazole <=> Fumarate + 1-(5'-Phosphoribosyl)-5-amino-4-imidazolecarboxamide (R04559, EC 4.3.2.2). Catalysed by adenylosuccinate lyase: purB (NGC85_11030).
(10) 1-(5'-Phosphoribosyl)-5-amino-4-imidazolecarboxamide => 1-(5'-Phosphoribosyl)-5-formamido-4-imidazolecarboxamide. 10-Formyltetrahydrofolate + 1-(5'-Phosphoribosyl)-5-amino-4-imidazolecarboxamide <=> Tetrahydrofolate + 1-(5'-Phosphoribosyl)-5-formamido-4-imidazolecarboxamide (R04560, EC 2.1.2.3). Catalysed by phosphoribosylaminoimidazolecarboxamide formyltransferase / IMP cyclohydrolase: purH (NGC85_11370).
(11) 1-(5'-Phosphoribosyl)-5-formamido-4-imidazolecarboxamide <=> IMP. IMP + H2O <=> 1-(5'-Phosphoribosyl)-5-formamido-4-imidazolecarboxamide (R01127, EC 3.5.4.10). Catalysed by phosphoribosylaminoimidazolecarboxamide formyltransferase / IMP cyclohydrolase: purH.

Reaction sequence 2 (genes listed for only part of it):
(1) IMP => N6-(1,2-Dicarboxyethyl)-AMP. Reaction R01135.
(2) N6-(1,2-Dicarboxyethyl)-AMP => AMP. N6-(1,2-Dicarboxyethyl)-AMP <=> Fumarate + AMP (R01083, EC 4.3.2.2). Catalysed by adenylosuccinate lyase: purB.
(3) AMP <=> ADP. Reaction R00127 or R00333.
(4) ADP <=> ATP. ATP + NDP <=> ADP + Nucleoside triphosphate (R00331, EC 2.7.4.6). Catalysed by nucleoside-diphosphate kinase: ndk (NGC85_02880).

Reaction sequence 3 (genes listed for only part of it):
(1) Xanthine => Urate. Reaction R02103 or R02107.
(2) Urate => 5-Hydroxyisourate. Urate + NADH + H+ + Oxygen <=> 5-Hydroxyisourate + NAD+ + H2O (R09514, EC 1.14.13.113). Catalysed by FAD-dependent urate hydroxylase: hpxO (NGC85_06755).
(3) 5-Hydroxyisourate => 5-Hydroxy-2-oxo-4-ureido-2,5-dihydro-1H-imidazole-5-carboxylate. 5-Hydroxyisourate + H2O <=> 5-Hydroxy-2-oxo-4-ureido-2,5-dihydro-1H-imidazole-5-carboxylate (R06601, EC 3.5.2.17). Catalysed by 5-hydroxyisourate hydrolase: uraH (NGC85_05075), uraH (NGC85_06740).
(4) 5-Hydroxy-2-oxo-4-ureido-2,5-dihydro-1H-imidazole-5-carboxylate => (S)-Allantoin. Reaction R06604.
(5) (S)-Allantoin <=> Allantoate. (S)-Allantoin + H2O <=> Allantoate (R02425, EC 3.5.2.5). Catalysed by allantoinase: puuE (NGC85_06800).
(6) Allantoate <=> Urea. Allantoate + H2O <=> (S)-Ureidoglycolate + Urea (R02422, EC 3.5.3.4). Catalysed by allantoicase: alc (NGC85_06765).

Reaction sequence 4 (genes listed for only part of it):
(1) GMP => Guanosine. GMP + H2O <=> Guanosine + Orthophosphate (R01227, EC 3.1.3.5). Catalysed by 5'/3'-nucleotidase: surE (NGC85_10980).
(2) Guanosine <=> Guanine. Reaction R02147.
(3) Guanine => Xanthine. Guanine + H2O <=> Xanthine + Ammonia (R01676, EC 3.5.4.3). Catalysed by guanine deaminase: guaD (NGC85_16845).
(4) Xanthine => Urate. Reaction R02103 or R02107.

Further reactions:
IMP => Inosine. IMP + H2O <=> Inosine + Orthophosphate (R01126, EC 3.1.3.5). Catalysed by 5'/3'-nucleotidase: surE.
AMP => Adenosine. AMP + H2O <=> Adenosine + Orthophosphate (R00183, EC 3.1.3.5). Catalysed by 5'/3'-nucleotidase: surE.
GDP <=> GTP. ATP + GDP <=> ADP + GTP (R00330, EC 2.7.4.6). Catalysed by nucleoside-diphosphate kinase: ndk.
Hypoxanthine => IMP. IMP + Diphosphate <=> Hypoxanthine + 5-Phospho-alpha-D-ribose 1-diphosphate (R01132, EC 2.4.2.8). Catalysed by hypoxanthine phosphoribosyltransferase: hpt (NGC85_16850).
dADP <=> dATP. ATP + dADP <=> ADP + dATP (R01137, EC 2.7.4.6). Catalysed by nucleoside-diphosphate kinase: ndk.
dAMP <=> Deoxyadenosine. dAMP + H2O <=> Deoxyadenosine + Orthophosphate (R02088, EC 3.1.3.5). Catalysed by 5'/3'-nucleotidase: surE.
Xanthine => Xanthosine 5'-phosphate. Xanthosine 5'-phosphate + Diphosphate <=> Xanthine + 5-Phospho-alpha-D-ribose 1-diphosphate (R02142, EC 2.4.2.8). Catalysed by hypoxanthine phosphoribosyltransferase: hpt.
Xanthosine 5'-phosphate => Xanthosine. Xanthosine 5'-phosphate + H2O <=> Xanthosine + Orthophosphate (R02719, EC 3.1.3.5). Catalysed by 5'/3'-nucleotidase: surE.
ATP => AMP. ATP + H2O <=> AMP + Diphosphate (R00087, EC 3.6.1.9). Catalysed by nucleoside triphosphate diphosphatase: mazG (NGC85_13780).
3',5'-Cyclic AMP => AMP. 3',5'-Cyclic AMP + H2O <=> AMP (R00191, EC 3.1.4.53). Catalysed by 3',5'-cyclic-AMP phosphodiesterase: cpdA (NGC85_15515).
Guanine => GMP. GMP + Diphosphate <=> Guanine + 5-Phospho-alpha-D-ribose 1-diphosphate (R01229, EC 2.4.2.8). Catalysed by hypoxanthine phosphoribosyltransferase: hpt.
dGDP <=> dGTP. ATP + dGDP <=> ADP + dGTP (R01857, EC 2.7.4.6). Catalysed by nucleoside-diphosphate kinase: ndk.
dGTP => dGMP. dGTP + H2O <=> dGMP + Diphosphate (R01855, EC 3.6.1.-). Catalysed by XTP/dITP diphosphohydrolase: rdgB (NGC85_02500).
dGMP <=> Deoxyguanosine. dGMP + H2O <=> Deoxyguanosine + Orthophosphate (R01968, EC 3.1.3.5). Catalysed by 5'/3'-nucleotidase: surE.
N6-Succino-2-amino-2'-deoxyadenylate => dZMP. N6-Succino-2-amino-2'-deoxyadenylate <=> dZMP + Fumarate (R12851, EC 4.3.2.2). Catalysed by adenylosuccinate lyase: purB.
dZDP => dZTP. dZDP + ATP <=> dZTP + ADP (R12853, EC 2.7.4.6). Catalysed by nucleoside-diphosphate kinase: ndk.
GTP => GMP. GTP + H2O <=> GMP + Diphosphate (R00426, EC 3.6.1.9). Catalysed by nucleoside triphosphate diphosphatase: mazG.
Guanosine 3'-diphosphate 5'-triphosphate <=> Guanosine 3',5'-bis(diphosphate). Guanosine 3'-diphosphate 5'-triphosphate + H2O <=> Guanosine 3',5'-bis(diphosphate) + Orthophosphate (R03409, EC 3.6.1.11, 3.6.1.40). Catalysed by exopolyphosphatase / guanosine-5'-triphosphate,3'-diphosphate pyrophosphatase: ppx (NGC85_13630).
IDP <=> ITP. ATP + IDP <=> ADP + ITP (R00722, EC 2.7.4.6). Catalysed by nucleoside-diphosphate kinase: ndk.
ITP => IMP. ITP + H2O <=> IMP + Diphosphate (R00720, EC 3.6.1.66). Catalysed by XTP/dITP diphosphohydrolase: rdgB; nucleoside triphosphate diphosphatase: mazG.
XTP => Xanthosine 5'-phosphate. XTP + H2O <=> Xanthosine 5'-phosphate + Diphosphate (R02720, EC 3.6.1.66). Catalysed by XTP/dITP diphosphohydrolase: rdgB.
dIDP <=> dITP. ATP + dIDP <=> ADP + dITP (R03530, EC 2.7.4.6). Catalysed by nucleoside-diphosphate kinase: ndk.
dITP => 2'-Deoxyinosine 5'-phosphate. dITP + H2O <=> 2'-Deoxyinosine 5'-phosphate + Diphosphate (R03531, EC 3.6.1.66). Catalysed by XTP/dITP diphosphohydrolase: rdgB.
3'-AMP => Adenosine. 3'-AMP + H2O <=> Adenosine + Orthophosphate (R01562, EC 3.1.3.6). Catalysed by 5'/3'-nucleotidase: surE.
Guanosine 3'-phosphate => Guanosine. Guanosine 3'-phosphate + H2O <=> Guanosine + Orthophosphate (R02148, EC 3.1.3.6). Catalysed by 5'/3'-nucleotidase: surE.
Sulfate => Adenylyl sulfate. ATP + Sulfate <=> Diphosphate + Adenylyl sulfate (R00529, EC 2.7.7.4). Catalysed by sulfate adenylyltransferase subunit 1: cysN (NGC85_11645); sulfate adenylyltransferase subunit 2: cysD (NGC85_11650).

Name of this pathway: Purine metabolism - Acinetobacter sp. Z1
KEGG pathway acik00230
Class: Metabolism > Nucleotide metabolism

Modules complete in this genome:
De novo purine biosynthesis, PRPP + glutamine => IMP (M00048)
Adenine ribonucleotide biosynthesis, IMP => ADP,ATP (M00049)
